# Valine, leucine and isoleucine degradation - Klebsiella variicola 342
KEGG pathway kpe00280
Organism: Klebsiella variicola 342 (Prokaryotes > Bacteria > Enterobacteria > Klebsiella)
The steps and any description are KEGG's general ones. This genome's genes are matched to them by orthology.
Class: Metabolism > Amino acid metabolism

Reactions:
- L-Leucine <=> 4-Methyl-2-oxopentanoate. L-Leucine + 2-Oxoglutarate <=> 4-Methyl-2-oxopentanoate + L-Glutamate (R01090, EC 2.6.1.42). Catalysed by branched-chain amino acid aminotransferase: ilvE (KPK_5411).
- Enzyme N6-(dihydrolipoyl)lysine => Enzyme N6-(lipoyl)lysine. Enzyme N6-(dihydrolipoyl)lysine + NAD+ <=> Enzyme N6-(lipoyl)lysine + NADH + H+ (R07618, EC 1.8.1.4). Catalysed by dihydrolipoyl dehydrogenase: lpdA (KPK_4619), acoD (KPK_4463).
- 2-Methylbut-2-enoyl-CoA => (2S,3S)-3-Hydroxy-2-methylbutanoyl-CoA. (2S,3S)-3-Hydroxy-2-methylbutanoyl-CoA <=> 2-Methylbut-2-enoyl-CoA + H2O (R04204, EC 4.2.1.17). Catalysed by enoyl-CoA hydratase: paaF (KPK_2995); 3-hydroxyacyl-CoA dehydrogenase / enoyl-CoA hydratase / 3-hydroxybutyryl-CoA epimerase: fadJ (KPK_1416); 3-hydroxyacyl-CoA dehydrogenase / enoyl-CoA hydratase / 3-hydroxybutyryl-CoA epimerase / enoyl-CoA isomerase: fadB (KPK_5333).
- (2S,3S)-3-Hydroxy-2-methylbutanoyl-CoA <=> 2-Methylacetoacetyl-CoA. (2S,3S)-3-Hydroxy-2-methylbutanoyl-CoA + NAD+ <=> 2-Methylacetoacetyl-CoA + NADH + H+ (R04203, EC 1.1.1.35). Catalysed by 3-hydroxyacyl-CoA dehydrogenase / enoyl-CoA hydratase / 3-hydroxybutyryl-CoA epimerase: fadJ; 3-hydroxyacyl-CoA dehydrogenase / enoyl-CoA hydratase / 3-hydroxybutyryl-CoA epimerase / enoyl-CoA isomerase: fadB.
- 2-Methylacetoacetyl-CoA => Propanoyl-CoA + Acetyl-CoA. Propanoyl-CoA + Acetyl-CoA <=> CoA + 2-Methylacetoacetyl-CoA (R00927, EC 2.3.1.16). Catalysed by acetyl-CoA acyltransferase: fadA (KPK_5334), fadI (KPK_1415), KPK_1840.
- Acetyl-CoA <=> Acetoacetyl-CoA. 2 Acetyl-CoA <=> CoA + Acetoacetyl-CoA (R00238, EC 2.3.1.16, 2.3.1.9). Catalysed by acetyl-CoA C-acetyltransferase: KPK_2276, KPK_2972, KPK_0844; acetyl-CoA acyltransferase: fadA, fadI, KPK_1840.
- 2-Methylprop-2-enoyl-CoA => (S)-3-Hydroxyisobutyryl-CoA. 2-Methylprop-2-enoyl-CoA + H2O <=> (S)-3-Hydroxyisobutyryl-CoA (R04224, EC 4.2.1.17). Catalysed by enoyl-CoA hydratase: paaF; 3-hydroxyacyl-CoA dehydrogenase / enoyl-CoA hydratase / 3-hydroxybutyryl-CoA epimerase: fadJ; 3-hydroxyacyl-CoA dehydrogenase / enoyl-CoA hydratase / 3-hydroxybutyryl-CoA epimerase / enoyl-CoA isomerase: fadB.
- (S)-3-Hydroxyisobutyrate <=> (S)-Methylmalonate semialdehyde. (S)-3-Hydroxyisobutyrate + NAD+ <=> (S)-Methylmalonate semialdehyde + NADH + H+ (R05066, EC 1.1.1.31). Catalysed by 3-hydroxyisobutyrate dehydrogenase: KPK_2679.
- 3-Methylcrotonyl-CoA <=> 3-Hydroxyisovaleryl-CoA. 3-Hydroxyisovaleryl-CoA <=> 3-Methylcrotonyl-CoA + H2O (R04137, EC 4.2.1.17). Catalysed by enoyl-CoA hydratase: paaF; 3-hydroxyacyl-CoA dehydrogenase / enoyl-CoA hydratase / 3-hydroxybutyryl-CoA epimerase: fadJ; 3-hydroxyacyl-CoA dehydrogenase / enoyl-CoA hydratase / 3-hydroxybutyryl-CoA epimerase / enoyl-CoA isomerase: fadB.
- Acetoacetate <=> Acetoacetyl-CoA. Succinyl-CoA + Acetoacetate <=> Succinate + Acetoacetyl-CoA (R00410, EC 2.8.3.5). Catalysed by 3-oxoacid CoA-transferase subunit A: KPK_2278; 3-oxoacid CoA-transferase subunit B: KPK_2277.
- L-Valine <=> 3-Methyl-2-oxobutanoic acid. L-Valine + 2-Oxoglutarate <=> 3-Methyl-2-oxobutanoic acid + L-Glutamate (R01214, EC 2.6.1.42). Catalysed by branched-chain amino acid aminotransferase: ilvE.
- 2-Methyl-3-oxopropanoate => Propanoyl-CoA. 2-Methyl-3-oxopropanoate + CoA + NAD+ <=> Propanoyl-CoA + CO2 + NADH + H+ (R00922, EC 1.2.1.27). Catalysed by malonate-semialdehyde dehydrogenase (acetylating) / methylmalonate-semialdehyde dehydrogenase: mmsA (KPK_4997).
- L-Isoleucine <=> (S)-3-Methyl-2-oxopentanoic acid. L-Isoleucine + 2-Oxoglutarate <=> (S)-3-Methyl-2-oxopentanoic acid + L-Glutamate (R02199, EC 2.6.1.42). Catalysed by branched-chain amino acid aminotransferase: ilvE.
- L-3-Aminoisobutanoate <=> (S)-Methylmalonate semialdehyde. L-3-Aminoisobutanoate + 2-Oxoglutarate <=> (S)-Methylmalonate semialdehyde + L-Glutamate (R04188, EC 2.6.1.22). Catalysed by 4-aminobutyrate aminotransferase / (S)-3-amino-2-methylpropionate transaminase / 5-aminovalerate transaminase: gabT (KPK_4477).
